One subsystem of CACIA_model_kbase (C-CoMP-STC/GEM-utilities), a genome-scale metabolic model of an organism or community that the file does not name: 10 reactions and 10 genes.
The model file names no subsystems; reactions are grouped by the subsystem or pathway that their identifiers have in BiGG, VMH, KEGG or MetaCyc, so a group may be only a fragment of its pathway.

- ATP + D-Tagatose 6-phosphate <=> ADP + D-Tagatose 1,6-biphosphate in the cytosol. ATP:D-tagatose-6-phosphate 1-phosphotransferase (EC 2.7.1.56, 2.7.1.144, 2.7.1.11), encoded by kb|g.220339.CDS.2619.
- ATP + 2-Dehydro-3-deoxy-D-galactonate <=> 2-Dehydro-3-deoxy-D-galactonate 6-phosphate + ADP in the cytosol. ATP:2-dehydro-3-deoxy-galactonokinase (EC 2.7.1.58, 2.7.1.178), encoded by kb|g.220339.CDS.381.
- 2-Dehydro-3-deoxy-D-galactonate 6-phosphate <=> Glyceraldehyde3-phosphate + Pyruvate in the cytosol. 2-Dehydro-3-deoxy-D-galactonate-6-phosphate (EC 4.1.2.55, 4.1.2.21), encoded by kb|g.220339.CDS.380.
- UDP-glucose <=> UDP-galactose in the cytosol. UDPglucose 4-epimerase (EC 5.1.3.2), encoded by kb|g.220339.CDS.772 and kb|g.220339.CDS.771 and kb|g.220339.CDS.277 and kb|g.220339.CDS.2656.
- UDP-galactose <=> UDP-D-galacto-1,4-furanose in the cytosol. UDP-D-galactopyranose furanomutase (EC 5.4.99.9), encoded by kb|g.220339.CDS.69.
- Manninotriose + H2O <=> Melibiose + Galactose in the cytosol. rxn03838 (EC 3.2.1.22), encoded by kb|g.220339.CDS.382.
- H2O + Melitose <=> Sucrose + Galactose in the cytosol. Raffinose galactohydrolase (EC 3.2.1.22), encoded by kb|g.220339.CDS.382.
- H2O + Melibiose <=> D-Glucose + Galactose in the cytosol. alpha-D-Glucoside glucohydrolase (EC 3.2.1.22), encoded by kb|g.220339.CDS.382.
- H2O + Stachyose <=> Melitose + Galactose in the cytosol. a-galactosidase (stachyose) (EC 3.2.1.22), encoded by kb|g.220339.CDS.382.
- H2O + Melitose <=> Melibiose + D-Fructose in the cytosol. Raffinose fructohydrolase (EC 3.2.1.26), encoded by kb|g.220339.CDS.3742.

Genes: kb|g.220339.CDS.3742, kb|g.220339.CDS.69, kb|g.220339.CDS.380, kb|g.220339.CDS.2619, kb|g.220339.CDS.382, kb|g.220339.CDS.381, kb|g.220339.CDS.772, kb|g.220339.CDS.771, kb|g.220339.CDS.277, kb|g.220339.CDS.2656

Subsystem: Galactose metabolism